Valine, leucine, and isoleucine metabolism in Bosea thiooxidans DSM 9653
Subsystem of EMBL GEMs Bosea thiooxidans DSM 9653, a genome-scale metabolic model of Bosea thiooxidans DSM 9653. It holds 18 reactions and 28 genes.
The model file names no subsystems; reactions are grouped by the subsystem or pathway that their identifiers have in BiGG, VMH, KEGG or MetaCyc, so a group may be only a fragment of its pathway.

reaction | equation | compartment | EC | gene rule | PMID
3-hydroxyisobutyryl-CoA hydrolase | H2O + (S)-3-Hydroxyisobutyryl-CoA -> CoA + H+ + 3-Hydroxy-2-methylpropanoate | cytosol | 3.1.2.4 | WP_055728789.1 or WP_055729601.1 | -
3-hydroxyisobutyrate dehydrogenase | NAD+ + 3-Hydroxy-2-methylpropanoate -> H+ + NADH + (S)-Methylmalonate semialdehyde | cytosol | 1.1.1.35 | WP_055730944.1 or WP_079591389.1 | -
Acetolactate synthase | H+ + 2 Pyruvate -> (S)-2-Acetolactate + CO2 | cytosol | 2.2.1.6 | WP_055730099.1 or (WP_055728908.1 and WP_055728911.1) | -
Ketol-acid reductoisomerase (2,3-dihydroxy-3-methylbutanoate) | (R)-2,3-Dihydroxy-3-methylbutanoate + NADP+ <-> (S)-2-Acetolactate + H+ + NADPH | cytosol | 1.1.1.86 | WP_055728916.1 | -
Acyl CoA dehydrogenase  isobutyryl CoA | O2 + 2 Isobutyryl-CoA -> 2 H2O + 2 2-Methylprop-2-enoyl-CoA | cytosol | 1.3.99.2 | WP_055726801.1 or WP_055727231.1 | -
Dihydroxy-acid dehydratase (2,3-dihydroxy-3-methylbutanoate) | (R)-2,3-Dihydroxy-3-methylbutanoate -> 3-Methyl-2-oxobutanoate + H2O | cytosol | 4.2.1.9 | WP_055726827.1 or WP_055726904.1 or WP_055728560.1 or WP_055730068.1 | -
2-isopropylmalate synthase | 3-Methyl-2-oxobutanoate + Acetyl-CoA + H2O -> 3-Carboxy-3-hydroxy-4-methylpentanoate + CoA + H+ | cytosol | 2.3.3.13 | WP_055726426.1 or WP_055728934.1 | -
2-isopropylmalate hydratase | 2-Isopropylmaleate + H2O <-> 3-Carboxy-3-hydroxy-4-methylpentanoate | cytosol | 4.2.1.33 | WP_055727359.1 or (WP_055727359.1 and WP_055727362.1) or (WP_055727362.1 and WP_055731015.1) | -
Valine transaminase | 2-Oxoglutarate + L-Valine <-> 3-Methyl-2-oxobutanoate + L-Glutamate | cytosol | 2.6.1.6 | WP_055727403.1 or WP_055731061.1 | -
Isoleucine transaminase | 2-Oxoglutarate + L-Isoleucine <-> (S)-3-Methyl-2-oxopentanoate + L-Glutamate | cytosol | 2.6.1.42 | WP_055727403.1 or WP_055731061.1 | -
Leucine transaminase (irreversible) | 4-Methyl-2-oxopentanoate + L-Glutamate -> 2-Oxoglutarate + L-Leucine | cytosol | 2.6.1.67 | WP_055727403.1 or WP_055731061.1 | -
3-isopropylmalate dehydrogenase | 3-Carboxy-2-hydroxy-4-methylpentanoate + NAD+ -> 3-Carboxy-4-methyl-2-oxopentanoate + H+ + NADH | cytosol | 1.1.1.85 | WP_055726528.1 | -
2-Oxo-4-methyl-3-carboxypentanoate decarboxylation | 3-Carboxy-4-methyl-2-oxopentanoate + H+ -> 4-Methyl-2-oxopentanoate + CO2 | cytosol | 1.1.1.85 | none (spontaneous) | -
3-isopropylmalate dehydratase | 3-Carboxy-2-hydroxy-4-methylpentanoate <-> 2-Isopropylmaleate + H2O | cytosol | 4.2.1.33 | WP_055727359.1 or (WP_055727359.1 and WP_055727362.1) or (WP_055727362.1 and WP_055731015.1) | -
L-threonine deaminase | L-Threonine -> 2-Oxobutanoate + Ammonium | cytosol | 4.3.1.19 | WP_055726271.1 or WP_055729287.1 or WP_055730047.1 or WP_055730881.1 or WP_079591128.1 or WP_079592135.1 | -
2-aceto-2-hydroxybutanoate synthase | 2-Oxobutanoate + H+ + Pyruvate -> (S)-2-Aceto-2-hydroxybutanoate + CO2 | cytosol | 2.2.1.6 | WP_055728908.1 and WP_055728911.1 | -
Ketol-acid reductoisomerase (2-Acetolactate) | (S)-2-Aceto-2-hydroxybutanoate + H+ + NADPH <-> (R)-2,3-Dihydroxy-3-methylpentanoate + NADP+ | cytosol | 1.1.1.86 | WP_055728916.1 | -
Dihydroxy-acid dehydratase (2,3-dihydroxy-3-methylpentanoate) | (R)-2,3-Dihydroxy-3-methylpentanoate -> (S)-3-Methyl-2-oxopentanoate + H2O | cytosol | 4.2.1.9 | WP_055726827.1 or WP_055726904.1 or WP_055728560.1 or WP_055730068.1 | -